Metabolic pathways - Kocuria flava (part 4 of 6)
KEGG pathway kfv01100
Organism: Kocuria flava (Prokaryotes > Bacteria > Actinomycetota > Kocuria)
The steps and any description are KEGG's general ones. This genome's genes are matched to them by orthology.

[Further reactions]
3-Oxohexanoyl-CoA <=> Butanoyl-CoA + Acetyl-CoA. Acetyl-CoA + Butanoyl-CoA <=> CoA + 3-Oxohexanoyl-CoA (R01177, EC 2.3.1.9). Catalysed by acetyl-CoA C-acetyltransferase: AS188_00800, AS188_04280, AS188_08065.
Butanoyl-CoA <=> Crotonoyl-CoA. Butanoyl-CoA + FAD <=> FADH2 + Crotonoyl-CoA (R01175, EC 1.3.3.6). Catalysed by acyl-CoA oxidase: AS188_08055.
Crotonoyl-CoA <=> (S)-3-Hydroxybutanoyl-CoA. (S)-3-Hydroxybutanoyl-CoA <=> Crotonoyl-CoA + H2O (R03026, EC 4.2.1.150, 4.2.1.17). Catalysed by enoyl-CoA hydratase: AS188_01390; short-chain-enoyl-CoA hydratase: AS188_01150, AS188_02285, AS188_15810.
Acetoacetyl-CoA <=> Acetyl-CoA. 2 Acetyl-CoA <=> CoA + Acetoacetyl-CoA (R00238, EC 2.3.1.9). Catalysed by acetyl-CoA C-acetyltransferase: AS188_00800, AS188_04280, AS188_08065.
3-Oxopropanoate <=> 3-Hydroxypropanoate. 3-Hydroxypropanoate + NADP+ <=> 3-Oxopropanoate + NADPH + H+ (R09289, EC 1.1.1.-). Catalysed by 3-hydroxypropanoate dehydrogenase: AS188_11470.
3-Hydroxypropionyl-CoA <=> Propenoyl-CoA. 3-Hydroxypropionyl-CoA <=> Propenoyl-CoA + H2O (R03045, EC 4.2.1.17). Catalysed by enoyl-CoA hydratase: AS188_01390.
Propanoyl-CoA <=> (S)-Methylmalonyl-CoA. ATP + Propanoyl-CoA + HCO3- <=> ADP + Orthophosphate + (S)-Methylmalonyl-CoA (R01859, EC 6.4.1.3). Catalysed by acetyl-CoA/propionyl-CoA/long-chain acyl-CoA carboxylase, biotin carboxylase, biotin carboxyl carrier protein: AS188_04520, AS188_07980; propionyl-CoA/long-chain acyl-CoA carboxylase carboxyl transferase subunit: AS188_08020.
Catechol <=> 2-Hydroxymuconate semialdehyde. Catechol + Oxygen <=> 2-Hydroxymuconate semialdehyde (R00816, EC 1.13.11.2). Catalysed by catechol 2,3-dioxygenase: AS188_01940.
2-Hydroxymuconate <=> gamma-Oxalocrotonate (R03966, EC 5.3.2.6). Catalysed by 4-oxalocrotonate tautomerase: AS188_01015.
4-Methylcatechol <=> 2-Hydroxy-5-methyl-cis,cis-muconic semialdehyde. 4-Methylcatechol + Oxygen <=> 2-Hydroxy-5-methyl-cis,cis-muconic semialdehyde (R05295, EC 1.13.11.2). Catalysed by catechol 2,3-dioxygenase: AS188_01940.
2-Hydroxy-5-methyl-cis,cis-muconate <=> 2-Oxo-5-methyl-cis-muconate (R05389, EC 5.3.2.6). Catalysed by 4-oxalocrotonate tautomerase: AS188_01015.
OPC8-CoA <=> trans-2-Enoyl-OPC8-CoA. OPC8-CoA + FAD <=> trans-2-Enoyl-OPC8-CoA + FADH2 (R07888, EC 1.3.3.6). Catalysed by acyl-CoA oxidase: AS188_08055.
OPC6-CoA <=> trans-2-Enoyl-OPC6-CoA. OPC6-CoA + FAD <=> trans-2-Enoyl-OPC6-CoA + FADH2 (R07892, EC 1.3.3.6). Catalysed by acyl-CoA oxidase: AS188_08055.
OPC4-CoA <=> trans-2-Enoyl-OPC4-CoA. OPC4-CoA + FAD <=> trans-2-Enoyl-OPC4-CoA + FADH2 (R07896, EC 1.3.3.6). Catalysed by acyl-CoA oxidase: AS188_08055.
2-Oxoglutarate <=> L-Glutamate. L-Glutamate + NADP+ + H2O <=> 2-Oxoglutarate + Ammonia + NADPH + H+ (R00248, EC 1.4.1.13, 1.4.1.4). Catalysed by glutamate dehydrogenase (NADP+): AS188_14605; glutamate synthase (NADPH) large chain: AS188_09435; glutamate synthase (NADPH) small chain: gltD (AS188_09440).
D-Erythrose 4-phosphate + Glycerone phosphate <=> Sedoheptulose 1,7-bisphosphate. Sedoheptulose 1,7-bisphosphate <=> Glycerone phosphate + D-Erythrose 4-phosphate (R01829, EC 4.1.2.13). Catalysed by fructose-bisphosphate aldolase, class II: AS188_01345.
L-Methionine <=> S-Adenosyl-L-methionine. Orthophosphate + Diphosphate + S-Adenosyl-L-methionine <=> ATP + L-Methionine + H2O (R00177, EC 2.5.1.6). Catalysed by S-adenosylmethionine synthetase: AS188_11115.
S-Adenosylmethioninamine <=> 5'-Methylthioadenosine. S-Adenosylmethioninamine + Putrescine <=> 5'-Methylthioadenosine + Spermidine (R01920, EC 2.5.1.16). Catalysed by spermidine synthase: AS188_05505.
5'-Methylthioadenosine <=> 5-Methylthio-D-ribose. 5'-Methylthioadenosine + H2O <=> Adenine + 5-Methylthio-D-ribose (R01401, EC 3.2.2.9). Catalysed by adenosylhomocysteine nucleosidase: AS188_11430.
5'-Methylthioadenosine <=> S-Methyl-5-thio-D-ribose 1-phosphate. 5'-Methylthioadenosine + Orthophosphate <=> Adenine + S-Methyl-5-thio-D-ribose 1-phosphate (R01402, EC 2.4.2.28). Catalysed by purine-nucleoside/S-methyl-5'-thioadenosine phosphorylase / adenosine deaminase: AS188_09010.
Uroporphyrinogen III <=> Precorrin 2. 2 S-Adenosyl-L-methionine + Uroporphyrinogen III <=> 2 S-Adenosyl-L-homocysteine + Precorrin 2 (R03194, EC 2.1.1.107). Catalysed by uroporphyrin-III C-methyltransferase: AS188_07790.
Dolichyl phosphate D-mannose + [Protein]-L-serine <=> (Man)1 (Ser/Thr)1. Dolichyl phosphate D-mannose + [Protein]-L-serine <=> Dolichyl phosphate + G13027 (R07620, EC 2.4.1.109). Catalysed by dolichyl-phosphate-mannose-protein mannosyltransferase: AS188_07195.
5-Aminopentanoate <=> 5-Oxopentanoate. 5-Aminopentanoate + 2-Oxoglutarate <=> 5-Oxopentanoate + L-Glutamate (R02274, EC 2.6.1.48). Catalysed by 4-aminobutyrate aminotransferase / (S)-3-amino-2-methylpropionate transaminase / 5-aminovalerate transaminase: AS188_05905.
5-Oxopentanoate <=> Glutarate. 5-Oxopentanoate + NAD+ + H2O <=> Glutarate + NADH + H+ (R02401, EC 1.2.1.20). Catalysed by succinate-semialdehyde dehydrogenase / glutarate-semialdehyde dehydrogenase: AS188_01305, AS188_02155, AS188_05910, AS188_05925.
(S)-2-Hydroxyglutarate <=> 2-Oxoglutarate. (S)-2-Hydroxyglutarate + Quinone <=> 2-Oxoglutarate + Hydroquinone (R12217, EC 1.1.5.13). Catalysed by (S)-2-hydroxyglutarate dehydrogenase: AS188_03715.
Glutaryl-CoA <=> Crotonoyl-CoA. Glutaryl-CoA + Electron-transferring flavoprotein <=> Crotonoyl-CoA + Reduced electron-transferring flavoprotein + CO2 (R02488, EC 1.3.8.6). Catalysed by glutaryl-CoA dehydrogenase: AS188_01365, AS188_02260, AS188_02305, AS188_05245, AS188_15785, AS188_15830.
L-2-Aminoadipate <=> 2-Oxoadipate. L-2-Aminoadipate + 2-Oxoglutarate <=> 2-Oxoadipate + L-Glutamate (R01939, EC 2.6.1.39). Catalysed by 2-aminoadipate transaminase: AS188_01280, AS188_05075.
D-Glycerate <=> 2-Phospho-D-glycerate. D-Glycerate + ATP <=> 2-Phospho-D-glycerate + ADP (R08572, EC 2.7.1.165). Catalysed by glycerate 2-kinase: AS188_04890, AS188_10190.
2-Phosphoglycolate <=> Glycolate. 2-Phosphoglycolate + H2O <=> Glycolate + Orthophosphate (R01334, EC 3.1.3.18). Catalysed by phosphoglycolate phosphatase: AS188_09600.
Glycolate + Oxygen <=> Glyoxylate + Hydrogen peroxide (R00475, EC 1.1.3.15). Catalysed by glycolate dehydrogenase FAD-linked subunit: AS188_05040.
Glyoxylate + L-Glutamate <=> 2-Oxoglutarate + Glycine. Glycine + 2-Oxoglutarate <=> Glyoxylate + L-Glutamate (R00372, EC 2.6.1.-). Catalysed by 2-aminoadipate transaminase: AS188_01280, AS188_05075.
Glyoxylate <=> Glycine. L-Alanine + Glyoxylate <=> Pyruvate + Glycine (R00369, EC 2.6.1.-). Catalysed by 2-aminoadipate transaminase: AS188_01280, AS188_05075.
Malonyl-[acp] methyl ester <=> 3-Ketoglutaryl-[acp] methyl ester. Malonyl-[acp] methyl ester + Malonyl-[acyl-carrier protein] <=> 3-Ketoglutaryl-[acp] methyl ester + CO2 + Acyl-carrier protein (R10115, EC 2.3.1.179). Catalysed by 3-oxoacyl-[acyl-carrier-protein] synthase II: AS188_12160.
3-Ketoglutaryl-[acp] methyl ester <=> 3-Hydroxyglutaryl-[acp] methyl ester. 3-Ketoglutaryl-[acp] methyl ester + NADPH + H+ <=> 3-Hydroxyglutaryl-[acp] methyl ester + NADP+ (R10116, EC 1.1.1.100). Catalysed by 3-oxoacyl-[acyl-carrier protein] reductase: AS188_08070, AS188_09780, AS188_10465.
Glutaryl-[acp] methyl ester <=> 3-Ketopimeloyl-[acp] methyl ester. Glutaryl-[acp] methyl ester + Malonyl-[acyl-carrier protein] <=> 3-Ketopimeloyl-[acp] methyl ester + CO2 + Acyl-carrier protein (R10119, EC 2.3.1.179). Catalysed by 3-oxoacyl-[acyl-carrier-protein] synthase II: AS188_12160.
3-Ketopimeloyl-[acp] methyl ester <=> 3-Hydroxypimeloyl-[acp] methyl ester. 3-Ketopimeloyl-[acp] methyl ester + NADPH + H+ <=> 3-Hydroxypimeloyl-[acp] methyl ester + NADP+ (R10120, EC 1.1.1.100). Catalysed by 3-oxoacyl-[acyl-carrier protein] reductase: AS188_08070, AS188_09780, AS188_10465.
2,5-Diamino-6-(5-phospho-D-ribosylamino)pyrimidin-4(3H)-one <=> 5-Amino-6-(5'-phosphoribosylamino)uracil. 2,5-Diamino-6-(5-phospho-D-ribosylamino)pyrimidin-4(3H)-one + H2O <=> 5-Amino-6-(5'-phosphoribosylamino)uracil + Ammonia (R03459, EC 3.5.4.26). Catalysed by diaminohydroxyphosphoribosylaminopyrimidine deaminase / 5-amino-6-(5-phosphoribosylamino)uracil reductase: AS188_04975, AS188_09360.
5-Amino-6-(5'-phosphoribosylamino)uracil <=> 5-Amino-6-(5'-phospho-D-ribitylamino)uracil. 5-Amino-6-(5'-phospho-D-ribitylamino)uracil + NADP+ <=> 5-Amino-6-(5'-phosphoribosylamino)uracil + NADPH + H+ (R03458, EC 1.1.1.193). Catalysed by diaminohydroxyphosphoribosylaminopyrimidine deaminase / 5-amino-6-(5-phosphoribosylamino)uracil reductase: AS188_04975, AS188_09360.
5-Amino-6-(1-D-ribitylamino)uracil + L-3,4-Dihydroxybutan-2-one 4-phosphate <=> 6,7-Dimethyl-8-(D-ribityl)lumazine. 5-Amino-6-(1-D-ribitylamino)uracil + L-3,4-Dihydroxybutan-2-one 4-phosphate <=> 6,7-Dimethyl-8-(D-ribityl)lumazine + 2 H2O + Orthophosphate (R04457, EC 2.5.1.78). Catalysed by 6,7-dimethyl-8-ribityllumazine synthase: AS188_09380.
6,7-Dimethyl-8-(D-ribityl)lumazine <=> Riboflavin. 2 6,7-Dimethyl-8-(D-ribityl)lumazine <=> Riboflavin + 5-Amino-6-(1-D-ribitylamino)uracil (R00066, EC 2.5.1.9). Catalysed by riboflavin synthase: AS188_09365.
Riboflavin <=> FMN. ATP + Riboflavin <=> ADP + FMN (R00549, EC 2.7.1.26). Catalysed by riboflavin kinase / FMN adenylyltransferase: AS188_08395.
FMN <=> FAD. ATP + FMN <=> Diphosphate + FAD (R00161, EC 2.7.7.2). Catalysed by riboflavin kinase / FMN adenylyltransferase: AS188_08395.
2-Methoxy-6-all-trans-polyprenyl-1,4-benzoquinol <=> 5-Methoxy-2-methyl-3-(all-trans-polyprenyl)benzene-1,4-diol. S-Adenosyl-L-methionine + 2-Methoxy-6-all-trans-polyprenyl-1,4-benzoquinol <=> S-Adenosyl-L-homocysteine + 5-Methoxy-2-methyl-3-(all-trans-polyprenyl)benzene-1,4-diol (R09737, EC 2.1.1.201). Catalysed by demethylmenaquinone methyltransferase / 2-methoxy-6-polyprenyl-1,4-benzoquinol methylase: AS188_14435.
UDP-glucose <=> UDP-glucuronate. UDP-glucose + H2O + 2 NAD+ <=> UDP-glucuronate + 2 NADH + 2 H+ (R00286, EC 1.1.1.22). Catalysed by UDPglucose 6-dehydrogenase: AS188_12345.
trans-Cinnamate <=> cis-3-(3-Carboxyethenyl)-3,5-cyclohexadiene-1,2-diol. trans-Cinnamate + Oxygen + NADH + H+ <=> cis-3-(3-Carboxyethenyl)-3,5-cyclohexadiene-1,2-diol + NAD+ (R06783, EC 1.14.12.19). Catalysed by 3-phenylpropionate/trans-cinnamate dioxygenase ferredoxin reductase component: AS188_11690; 3-phenylpropionate/trans-cinnamate dioxygenase ferredoxin component: AS188_03575.
Glycine <=> Iminoglycine. Glycine + Oxygen <=> Iminoglycine + Hydrogen peroxide (R07463, EC 1.4.3.19). Catalysed by glycine oxidase: AS188_01965.
Oxaloacetate <=> L-Aspartate. L-Aspartate + 2-Oxoglutarate <=> Oxaloacetate + L-Glutamate (R00355, EC 2.6.1.1). Catalysed by aspartate aminotransferase: AS188_14185.
Pyruvate <=> L-Alanine. L-Alanine + 2-Oxoglutarate <=> Pyruvate + L-Glutamate (R00258, EC 2.6.1.2). Catalysed by alanine-synthesizing transaminase: AS188_13610.
(6Z,9Z,12Z,15Z,18Z,21Z)-Tetracosahexaenoyl-CoA => (2E,6Z,9Z,12Z,15Z,18Z,21Z)-Tetracosaheptaenoyl-CoA. (6Z,9Z,12Z,15Z,18Z,21Z)-Tetracosahexaenoyl-CoA + Oxygen <=> (2E,6Z,9Z,12Z,15Z,18Z,21Z)-Tetracosaheptaenoyl-CoA + Hydrogen peroxide (R07934, EC 1.3.3.6). Catalysed by acyl-CoA oxidase: AS188_08055.
(6Z,9Z,12Z,15Z,18Z)-Tetracosapentaenoyl-CoA => (2E,6Z,9Z,12Z,15Z,18Z)-Tetracosahexaenoyl-CoA. (6Z,9Z,12Z,15Z,18Z)-Tetracosapentaenoyl-CoA + Oxygen <=> (2E,6Z,9Z,12Z,15Z,18Z)-Tetracosahexaenoyl-CoA + Hydrogen peroxide (R07950, EC 1.3.3.6). Catalysed by acyl-CoA oxidase: AS188_08055.
Anthraniloyl-CoA <=> 2-Methylquinolin-4-ol. Anthraniloyl-CoA + 2 Malonyl-CoA <=> 2-Methylquinolin-4-ol + 3 CO2 + 3 CoA (R12049, EC 2.3.1.-). Catalysed by acyl carrier protein: AS188_12155.
Indoleglycerol phosphate <=> Indole. Indoleglycerol phosphate <=> Indole + D-Glyceraldehyde 3-phosphate (R02340, EC 4.2.1.20). Catalysed by tryptophan synthase alpha chain: AS188_09425; tryptophan synthase beta chain: AS188_09420.
7,8-Dihydroneopterin 3'-triphosphate <=> 6-Carboxy-5,6,7,8-tetrahydropterin. 7,8-Dihydroneopterin 3'-triphosphate + H2O <=> 6-Carboxy-5,6,7,8-tetrahydropterin + Acetaldehyde + Triphosphate (R09959, EC 4.1.2.50). Catalysed by 6-pyruvoyltetrahydropterin/6-carboxytetrahydropterin synthase: AS188_04855.
Acetate <=> Acetyl-CoA. ATP + Acetate + CoA <=> AMP + Diphosphate + Acetyl-CoA (R00235, EC 6.2.1.1). Catalysed by acetyl-CoA synthetase: AS188_00755, AS188_06190, AS188_14775.
2-Oxo-3-hydroxy-4-phosphobutanoate <=> O-Phospho-4-hydroxy-L-threonine. O-Phospho-4-hydroxy-L-threonine + 2-Oxoglutarate <=> 2-Oxo-3-hydroxy-4-phosphobutanoate + L-Glutamate (R05085, EC 2.6.1.52). Catalysed by phosphoserine aminotransferase: AS188_06630.
L-Lysine <=> Cadaverine. L-Lysine <=> Cadaverine + CO2 (R00462, EC 4.1.1.18). Catalysed by lysine decarboxylase: AS188_04620.
Thiamin monophosphate <=> Thiamine. Thiamin monophosphate + H2O <=> Thiamine + Orthophosphate (R02135, EC 3.1.3.100). Catalysed by ribosome biogenesis GTPase / thiamine phosphate phosphatase: AS188_12920.
2-trans,6-trans-Farnesal <=> Farnesoic acid. 2-trans,6-trans-Farnesal + NAD+ + H2O <=> Farnesoic acid + NADH + H+ (R08146, EC 1.2.1.3). Catalysed by aldehyde dehydrogenase (NAD+): AS188_04315, AS188_11615.
Maleic acid <=> Fumarate (R01087, EC 5.2.1.1). Catalysed by maleate isomerase: AS188_01335, AS188_10275.
L-Threonine <=> 2-Oxobutanoate. L-Threonine <=> 2-Oxobutanoate + Ammonia (R00996, EC 4.3.1.19). Catalysed by threonine dehydratase: AS188_07060.
S-Adenosyl-L-homocysteine <=> S-Ribosyl-L-homocysteine. S-Adenosyl-L-homocysteine + H2O <=> S-Ribosyl-L-homocysteine + Adenine (R00194, EC 3.2.2.9). Catalysed by adenosylhomocysteine nucleosidase: AS188_11430.
7,8-Dihydroneopterin 3'-triphosphate <=> 6-Pyruvoyltetrahydropterin. 7,8-Dihydroneopterin 3'-triphosphate <=> 6-Pyruvoyltetrahydropterin + Triphosphate (R04286, EC 4.2.3.12). Catalysed by 6-pyruvoyltetrahydropterin/6-carboxytetrahydropterin synthase: AS188_04855.
Ammonia <=> L-Glutamine. ATP + L-Glutamate + Ammonia <=> ADP + Orthophosphate + L-Glutamine (R00253, EC 6.3.1.2). Catalysed by glutamine synthetase: AS188_09075, AS188_09085.
Very-long-chain acyl-CoA <=> Very-long-chain alpha-carboxyacyl-CoA. ATP + Very-long-chain acyl-CoA + HCO3- <=> ADP + Orthophosphate + Very-long-chain alpha-carboxyacyl-CoA (R13256, EC 6.4.1.-). Catalysed by acetyl-CoA/propionyl-CoA/long-chain acyl-CoA carboxylase, biotin carboxylase, biotin carboxyl carrier protein: AS188_04520, AS188_07980; propionyl-CoA/long-chain acyl-CoA carboxylase carboxyl transferase subunit: AS188_08020.
Chorismate <=> Anthranilate. Chorismate + Ammonia <=> Anthranilate + Pyruvate + H2O (R00985, EC 4.1.3.27). Catalysed by anthranilate synthase component I: AS188_09405.
Chorismate <=> Anthranilate. Chorismate + L-Glutamine <=> Anthranilate + Pyruvate + L-Glutamate (R00986, EC 4.1.3.27). Catalysed by anthranilate synthase component I: AS188_09405.
Anthranilate <=> N-(5-Phospho-D-ribosyl)anthranilate. N-(5-Phospho-D-ribosyl)anthranilate + Diphosphate <=> Anthranilate + 5-Phospho-alpha-D-ribose 1-diphosphate (R01073, EC 2.4.2.18). Catalysed by anthranilate phosphoribosyltransferase: AS188_10880.
N-(5-Phospho-D-ribosyl)anthranilate <=> 1-(2-Carboxyphenylamino)-1-deoxy-D-ribulose 5-phosphate (R03509, EC 5.3.1.24). Catalysed by phosphoribosyl isomerase A: AS188_08535.
Indoleglycerol phosphate <=> L-Tryptophan. L-Serine + Indoleglycerol phosphate <=> L-Tryptophan + D-Glyceraldehyde 3-phosphate + H2O (R02722, EC 4.2.1.20). Catalysed by tryptophan synthase alpha chain: AS188_09425; tryptophan synthase beta chain: AS188_09420.
(2R)-3-Sulfolactate <=> 3-Sulfopyruvate. (2R)-3-Sulfolactate + NAD+ <=> 3-Sulfopyruvate + NADH + H+ (R07136, EC 1.1.1.37). Catalysed by malate dehydrogenase: AS188_09165.
D-glycero-beta-D-manno-Heptose 7-phosphate <=> D-glycero-beta-D-manno-Heptose 1,7-bisphosphate. ATP + D-glycero-beta-D-manno-Heptose 7-phosphate <=> ADP + D-glycero-beta-D-manno-Heptose 1,7-bisphosphate (R05646, EC 2.7.1.167). Catalysed by D-beta-D-heptose 7-phosphate kinase / D-beta-D-heptose 1-phosphate adenosyltransferase: AS188_09940.
D-glycero-beta-D-manno-Heptose 1-phosphate <=> ADP-D-glycero-beta-D-manno-heptose. ATP + D-glycero-beta-D-manno-Heptose 1-phosphate <=> Diphosphate + ADP-D-glycero-beta-D-manno-heptose (R05644, EC 2.7.7.70). Catalysed by D-beta-D-heptose 7-phosphate kinase / D-beta-D-heptose 1-phosphate adenosyltransferase: AS188_09940.
Propanoyl-CoA <=> Propenoyl-CoA. Propanoyl-CoA + Oxygen <=> Propenoyl-CoA + Hydrogen peroxide (R12356, EC 1.3.3.6). Catalysed by acyl-CoA oxidase: AS188_08055.
3-Oxopropanoate <=> Acetyl-CoA. 3-Oxopropanoate + CoA + NAD+ <=> Acetyl-CoA + CO2 + NADH + H+ (R00705, EC 1.2.1.18, 1.2.1.27). Catalysed by malonate-semialdehyde dehydrogenase (acetylating) / methylmalonate-semialdehyde dehydrogenase: AS188_02220, AS188_06730.
3-Oxopropanoate <=> Acetyl-CoA. 3-Oxopropanoate + CoA + NADP+ <=> Acetyl-CoA + CO2 + NADPH + H+ (R00706, EC 1.2.1.18). Catalysed by malonate-semialdehyde dehydrogenase (acetylating) / methylmalonate-semialdehyde dehydrogenase: AS188_02220, AS188_06730.
2-Hydroxy-5-carboxymethylmuconate semialdehyde <=> 5-Carboxymethyl-2-hydroxymuconate. 2-Hydroxy-5-carboxymethylmuconate semialdehyde + NAD+ + H2O <=> 5-Carboxymethyl-2-hydroxymuconate + NADH + H+ (R04418, EC 1.2.1.60). Catalysed by 5-carboxymethyl-2-hydroxymuconic-semialdehyde dehydrogenase: AS188_00910.
Ascorbate <=> L-Ascorbate 6-phosphate. Protein N(pi)-phospho-L-histidine + Ascorbate <=> Protein histidine + L-Ascorbate 6-phosphate (R07671, EC 2.7.1.194). Catalysed by ascorbate PTS system EIIA or EIIAB component: AS188_02045; ascorbate PTS system EIIC component: AS188_02040.
Acetoacetate <=> (R)-3-Hydroxybutanoate. (R)-3-Hydroxybutanoate + NAD+ <=> Acetoacetate + NADH + H+ (R01361, EC 1.1.1.30). Catalysed by 3-hydroxybutyrate dehydrogenase: AS188_00820.
3-Aminopropanal <=> beta-Alanine. 3-Aminopropanal + NAD+ + H2O <=> beta-Alanine + NADH + H+ (R00904, EC 1.2.1.3). Catalysed by aldehyde dehydrogenase (NAD+): AS188_04315, AS188_11615.
dTDP-glucose <=> dTDP-4-oxo-6-deoxy-D-glucose. dTDP-glucose <=> dTDP-4-oxo-6-deoxy-D-glucose + H2O (R06513, EC 4.2.1.46). Catalysed by dTDP-glucose 4,6-dehydratase: AS188_09950.
L-Glutamate + L-Cysteine <=> gamma-L-Glutamyl-L-cysteine. ATP + L-Glutamate + L-Cysteine <=> ADP + Orthophosphate + gamma-L-Glutamyl-L-cysteine (R00894, EC 6.3.2.2). Catalysed by glutamate---cysteine ligase / carboxylate-amine ligase: AS188_12445, AS188_13770.
1D-myo-Inositol 3-phosphate <=> myo-Inositol. 1D-myo-Inositol 3-phosphate + H2O <=> myo-Inositol + Orthophosphate (R01187, EC 3.1.3.25). Catalysed by myo-inositol-1(or 4)-monophosphatase: AS188_08090.
N4-Acetylaminobutanal <=> 4-Acetamidobutanoate. N4-Acetylaminobutanal + NAD+ + H2O <=> 4-Acetamidobutanoate + NADH + H+ (R05050, EC 1.2.1.3). Catalysed by aldehyde dehydrogenase (NAD+): AS188_04315, AS188_11615.
1-Acyl-sn-glycerol 3-phosphate <=> Phosphatidate. Phosphatidate + CoA <=> 1-Acyl-sn-glycerol 3-phosphate + Acyl-CoA (R02241, EC 2.3.1.51). Catalysed by 1-acyl-sn-glycerol-3-phosphate acyltransferase: AS188_06425, AS188_08905.
2,5-Dioxopentanoate <=> 2-Oxoglutarate. 2,5-Dioxopentanoate + NADP+ + H2O <=> 2-Oxoglutarate + NADPH + H+ (R00264, EC 1.2.1.3). Catalysed by aldehyde dehydrogenase (NAD+): AS188_04315, AS188_11615.
(S)-1-Pyrroline-5-carboxylate <=> L-Proline. L-Proline + NAD+ <=> (S)-1-Pyrroline-5-carboxylate + NADH + H+ (R01248, EC 1.5.1.2). Catalysed by pyrroline-5-carboxylate reductase: AS188_14630.
Ectoine <=> N(alpha)-Acetyl-L-2,4-diaminobutyrate. Ectoine + H2O <=> N(alpha)-Acetyl-L-2,4-diaminobutyrate (R09800, EC 3.5.4.44). Catalysed by ectoine hydrolase: AS188_01275.
Phosphatidate <=> CDP-diacylglycerol. CTP + Phosphatidate <=> Diphosphate + CDP-diacylglycerol (R01799, EC 2.7.7.41). Catalysed by phosphatidate cytidylyltransferase: AS188_08275.
Dihydrolipoylprotein <=> Enzyme N6-(dihydrolipoyl)lysine. Dihydrolipoylprotein + Lipoyl-carrier protein E2 <=> Glycine cleavage system H + Enzyme N6-(dihydrolipoyl)lysine (R12432, EC 2.3.1.204). Catalysed by lipoyl-[GcvH]:protein N-lipoyltransferase: AS188_11425.
L-Arogenate <=> L-Phenylalanine. L-Arogenate <=> L-Phenylalanine + H2O + CO2 (R00691, EC 4.2.1.51). Catalysed by prephenate dehydratase: AS188_05935.
D-Arginine <=> 5-Guanidino-2-oxopentanoate. D-Arginine + Acceptor + H2O <=> 5-Guanidino-2-oxopentanoate + Ammonia + Reduced acceptor (R11018, EC 1.4.99.6). Catalysed by D-arginine dehydrogenase: AS188_08120.
UDP-N-acetyl-alpha-D-glucosamine <=> UDP-N-acetyl-D-mannosamine (R00420, EC 5.1.3.14). Catalysed by UDP-N-acetylglucosamine 2-epimerase (non-hydrolysing): AS188_07760.
Hexadecanoic acid <=> Palmitoyl-CoA. ATP + Hexadecanoic acid + CoA <=> AMP + Palmitoyl-CoA + Diphosphate (R01280, EC 6.2.1.3). Catalysed by long-chain-fatty-acid---CoA ligase: AS188_00055, AS188_04360, AS188_08645, AS188_08890.
D-Ribose 5-phosphate <=> 5-Phospho-alpha-D-ribose 1-diphosphate. ATP + D-Ribose 5-phosphate <=> AMP + 5-Phospho-alpha-D-ribose 1-diphosphate (R01049, EC 2.7.6.1). Catalysed by ribose-phosphate pyrophosphokinase: AS188_07340.
D-Ribose 5-phosphate + D-Glyceraldehyde 3-phosphate + L-Glutamine <=> Pyridoxal phosphate. D-Ribose 5-phosphate + D-Glyceraldehyde 3-phosphate + L-Glutamine <=> Pyridoxal phosphate + L-Glutamate + 3 H2O + Orthophosphate (R10089, EC 4.3.3.6). Catalysed by pyridoxal 5'-phosphate synthase pdxS subunit: AS188_01755; pyridoxal 5'-phosphate synthase pdxT subunit: AS188_01760.
2-Oxoadipate <=> Glutaryl-CoA. 2-Oxoadipate + CoA + NAD+ <=> Glutaryl-CoA + CO2 + NADH + H+ (R01933, EC 1.2.1.-). Catalysed by dihydrolipoyl dehydrogenase: AS188_09125.
3-Dehydroshikimate <=> 3,4-Dihydroxybenzoate. 3-Dehydroshikimate <=> 3,4-Dihydroxybenzoate + H2O (R01627, EC 4.2.1.118). Catalysed by 3-dehydroshikimate dehydratase: AS188_01880.
Cadaverine <=> N-Hydroxycadaverine. Cadaverine + FADH2 + Oxygen <=> N-Hydroxycadaverine + FAD + H2O (R13598, EC 1.14.13.-). Catalysed by putrescine/cadaverine/1,3-diaminopropane N-hydroxylase: AS188_04625.
Malonyl-[acyl-carrier protein] + Hexadecanoyl-[acp] <=> 3-Oxostearoyl-[acp]. Hexadecanoyl-[acp] + Malonyl-[acyl-carrier protein] <=> 3-Oxostearoyl-[acp] + Acyl-carrier protein + CO2 (R07762, EC 2.3.1.179). Catalysed by 3-oxoacyl-[acyl-carrier-protein] synthase II: AS188_12160.
3-Oxostearoyl-[acp] <=> (3R)-3-Hydroxyoctadecanoyl-[acyl-carrier protein]. 3-Oxostearoyl-[acp] + NADPH + H+ <=> (3R)-3-Hydroxyoctadecanoyl-[acyl-carrier protein] + NADP+ (R07763, EC 1.1.1.100). Catalysed by 3-oxoacyl-[acyl-carrier protein] reductase: AS188_08070, AS188_09780, AS188_10465.
Octanoic acid <=> [Lipoyl-carrier protein E2]-N6-octanoyl-L-lysine. ATP + Octanoic acid + Lipoyl-carrier protein E2 <=> [Lipoyl-carrier protein E2]-N6-octanoyl-L-lysine + AMP + Diphosphate (R12429, EC 6.3.1.20). Catalysed by lipoate---protein ligase: AS188_09830.
Retinol <=> Retinal. Retinol + NAD+ <=> Retinal + NADH + H+ (R02124, EC 1.1.1.1). Catalysed by alcohol dehydrogenase, propanol-preferring: AS188_04670, AS188_07990.
CoA <=> Acyl-carrier protein. CoA + Apo-[acyl-carrier protein] <=> Adenosine 3',5'-bisphosphate + Acyl-carrier protein (R01625, EC 2.7.8.7, 2.7.8.-). Catalysed by holo-[acyl-carrier protein] synthase: AS188_13845; 4'-phosphopantetheinyl transferase: AS188_07970.
Acetoacetyl-CoA <=> Acetoacetate. Succinyl-CoA + Acetoacetate <=> Succinate + Acetoacetyl-CoA (R00410, EC 2.8.3.5). Catalysed by 3-oxoacid CoA-transferase subunit A: AS188_00810; 3-oxoacid CoA-transferase subunit B: AS188_00805.
Acetoacetyl-CoA <=> (S)-3-Hydroxybutanoyl-CoA. (S)-3-Hydroxybutanoyl-CoA + NADP+ <=> Acetoacetyl-CoA + NADPH + H+ (R01976, EC 1.1.1.157). Catalysed by 3-hydroxybutyryl-CoA dehydrogenase: AS188_02280, AS188_15775, AS188_15805.
3-Oxopropanoate <=> beta-Alanine. beta-Alanine + 2-Oxoglutarate <=> 3-Oxopropanoate + L-Glutamate (R00908, EC 2.6.1.19). Catalysed by 4-aminobutyrate aminotransferase: AS188_01315; 4-aminobutyrate aminotransferase / (S)-3-amino-2-methylpropionate transaminase / 5-aminovalerate transaminase: AS188_05905.
Propanoyl-CoA <=> Propanoyl phosphate. Propanoyl-CoA + Orthophosphate <=> Propanoyl phosphate + CoA (R00921, EC 2.3.1.8). Catalysed by phosphate acetyltransferase: AS188_01595.
Propanoyl-CoA <=> Enzyme N6-(S-propyldihydrolipoyl)lysine. Propanoyl-CoA + Enzyme N6-(dihydrolipoyl)lysine <=> CoA + Enzyme N6-(S-propyldihydrolipoyl)lysine (R10998, EC 2.3.1.168). Catalysed by 2-oxoisovalerate dehydrogenase E2 component (dihydrolipoyl transacylase): AS188_00090, AS188_05130.
L-Glutamate <=> L-Glutamine. L-Glutamine + H2O <=> L-Glutamate + Ammonia (R00256, EC 3.5.1.2, 6.3.5.5). Catalysed by glutaminase: AS188_06165; carbamoyl-phosphate synthase large subunit: carB; carbamoyl-phosphate synthase small subunit: AS188_11150; phosphoribosylformylglycinamidine synthase subunit PurQ / glutaminase: AS188_00670.
L-Glutamate <=> D-Glutamate (R00260, EC 5.1.1.3). Catalysed by glutamate racemase: AS188_12630.
2-Oxoglutarate <=> L-Glutamate. 2 L-Glutamate + NADP+ <=> L-Glutamine + 2-Oxoglutarate + NADPH + H+ (R00114, EC 1.4.1.13). Catalysed by glutamate synthase (NADPH) large chain: AS188_09435; glutamate synthase (NADPH) small chain: gltD.
L-Glutamate <=> (S)-1-Pyrroline-5-carboxylate. (S)-1-Pyrroline-5-carboxylate + NAD+ + 2 H2O <=> L-Glutamate + NADH + H+ (R00707, EC 1.2.1.88). Catalysed by RHH-type transcriptional regulator, proline utilization regulon repressor / proline dehydrogenase / delta 1-pyrroline-5-carboxylate dehydrogenase: AS188_00540, AS188_01650.
2-Oxoglutarate <=> L-Glutamate. L-Glutamate + NAD+ + H2O <=> 2-Oxoglutarate + Ammonia + NADH + H+ (R00243, EC 1.4.1.2). Catalysed by glutamate dehydrogenase: AS188_05575.
Glyoxylate <=> 2-Hydroxy-3-oxopropanoate. 2 Glyoxylate <=> 2-Hydroxy-3-oxopropanoate + CO2 (R00013, EC 4.1.1.47). Catalysed by tartronate-semialdehyde synthase: AS188_04895.
(4R)-4-Hydroxy-2-oxoglutarate <=> L-erythro-4-Hydroxyglutamate. L-erythro-4-Hydroxyglutamate + 2-Oxoglutarate <=> (4R)-4-Hydroxy-2-oxoglutarate + L-Glutamate (R05052, EC 2.6.1.1). Catalysed by aspartate aminotransferase: AS188_14185.
L-erythro-4-Hydroxyglutamate <=> L-1-Pyrroline-3-hydroxy-5-carboxylate. L-1-Pyrroline-3-hydroxy-5-carboxylate + NAD+ + 2 H2O <=> L-erythro-4-Hydroxyglutamate + NADH + H+ (R04444, EC 1.2.1.88). Catalysed by RHH-type transcriptional regulator, proline utilization regulon repressor / proline dehydrogenase / delta 1-pyrroline-5-carboxylate dehydrogenase: AS188_00540, AS188_01650.
L-erythro-4-Hydroxyglutamate <=> L-1-Pyrroline-3-hydroxy-5-carboxylate. L-1-Pyrroline-3-hydroxy-5-carboxylate + NADP+ + 2 H2O <=> L-erythro-4-Hydroxyglutamate + NADPH + H+ (R04445, EC 1.2.1.88). Catalysed by RHH-type transcriptional regulator, proline utilization regulon repressor / proline dehydrogenase / delta 1-pyrroline-5-carboxylate dehydrogenase: AS188_00540, AS188_01650.
L-erythro-4-Hydroxyglutamate <=> L-4-Hydroxyglutamate semialdehyde. L-erythro-4-Hydroxyglutamate + NADH + H+ <=> L-4-Hydroxyglutamate semialdehyde + NAD+ + H2O (R05051, EC 1.2.1.88). Catalysed by RHH-type transcriptional regulator, proline utilization regulon repressor / proline dehydrogenase / delta 1-pyrroline-5-carboxylate dehydrogenase: AS188_00540, AS188_01650.
Glyoxylate <=> Glycolate. Glycolate + Acceptor <=> Glyoxylate + Reduced acceptor (R00476, EC 1.1.99.14). Catalysed by glycolate dehydrogenase FAD-linked subunit: AS188_05040.
Pyridoxine <=> Pyridoxine phosphate. ATP + Pyridoxine <=> ADP + Pyridoxine phosphate (R01909, EC 2.7.1.35). Catalysed by pyridoxine kinase: AS188_00610.
Hydroxypyruvate <=> 2-Hydroxy-3-oxopropanoate (R01394, EC 5.3.1.22). Catalysed by hydroxypyruvate isomerase: AS188_04905, AS188_06795.
Glycine <=> L-Threonine. L-Threonine <=> Glycine + Acetaldehyde (R00751, EC 4.1.2.48). Catalysed by threonine aldolase: AS188_01680, AS188_02150.
alpha-Aminopropiononitrile <=> Alanine. alpha-Aminopropiononitrile + 2 H2O <=> Alanine + Ammonia (R03542, EC 3.5.5.1). Catalysed by nitrilase: AS188_10360.
gamma-Amino-gamma-cyanobutanoate <=> Glutamate. gamma-Amino-gamma-cyanobutanoate + 2 H2O <=> Glutamate + Ammonia (R01887, EC 3.5.5.1). Catalysed by nitrilase: AS188_10360.
Acetate <=> Acetyl adenylate. ATP + Acetate <=> Diphosphate + Acetyl adenylate (R00316, EC 6.2.1.1). Catalysed by acetyl-CoA synthetase: AS188_00755, AS188_06190, AS188_14775.
Acetyl adenylate <=> Acetyl-CoA. Acetyl adenylate + CoA <=> AMP + Acetyl-CoA (R00236, EC 6.2.1.1). Catalysed by acetyl-CoA synthetase: AS188_00755, AS188_06190, AS188_14775.
Acetaldehyde <=> Acetate. Acetaldehyde + NAD+ + H2O <=> Acetate + NADH + H+ (R00710, EC 1.2.1.3). Catalysed by aldehyde dehydrogenase (NAD+): AS188_04315, AS188_11615.
Acetaldehyde <=> Acetate. Acetaldehyde + NADP+ + H2O <=> Acetate + NADPH + H+ (R00711, EC 1.2.1.-). Catalysed by aldehyde dehydrogenase: AS188_07995.
Acetyl phosphate <=> Acetate. Acetyl phosphate + H2O <=> Acetate + Orthophosphate (R00317, EC 3.6.1.7). Catalysed by acylphosphatase: AS188_00190.
Pyruvate <=> Acetyl-CoA. Pyruvate + CoA + NAD+ <=> Acetyl-CoA + CO2 + NADH + H+ (R00209, EC 1.2.1.104). Catalysed by pyruvate dehydrogenase E1 component: AS188_12135; dihydrolipoyl dehydrogenase: AS188_09125; pyruvate dehydrogenase E2 component (dihydrolipoyllysine-residue acetyltransferase): AS188_09120.
Pyruvate <=> (R)-Lactate. (R)-Lactate + Acceptor <=> Pyruvate + Reduced acceptor (R00297, EC 1.1.99.6). Catalysed by D-lactate dehydrogenase: AS188_14825.
Pyruvate <=> (S)-Lactate. (S)-Lactate + NAD+ <=> Pyruvate + NADH + H+ (R00703, EC 1.1.1.27). Catalysed by L-lactate dehydrogenase: AS188_01080, AS188_14520.
L-Cysteate <=> 3-Sulfopyruvate. L-Cysteate + 2-Oxoglutarate <=> 3-Sulfopyruvate + L-Glutamate (R02433, EC 2.6.1.1). Catalysed by aspartate aminotransferase: AS188_14185.
D-Alanine <=> D-Alanyl-D-alanine. ATP + 2 D-Alanine <=> ADP + Orthophosphate + D-Alanyl-D-alanine (R01150, EC 6.3.2.4). Catalysed by D-alanine-D-alanine ligase: AS188_12385.
Pyruvate <=> Mercaptopyruvate. Mercaptopyruvate + Thioredoxin <=> Hydrogen sulfide + Pyruvate + Thioredoxin disulfide (R03105, EC 2.8.1.2). Catalysed by thiosulfate/3-mercaptopyruvate sulfurtransferase: AS188_05165, AS188_09305.
3-Sulfinylpyruvate <=> 3-Sulfino-L-alanine. 3-Sulfino-L-alanine + 2-Oxoglutarate <=> 3-Sulfinylpyruvate + L-Glutamate (R02619, EC 2.6.1.1). Catalysed by aspartate aminotransferase: AS188_14185.
L-Cysteine + [Enzyme]-cysteine <=> [Enzyme]-S-sulfanylcysteine. [Enzyme]-cysteine + L-Cysteine <=> [Enzyme]-S-sulfanylcysteine + L-Alanine (R07460, EC 2.8.1.7). Catalysed by cysteine desulfurase: AS188_02535, AS188_13115.
Mercaptopyruvate <=> L-Cysteine. L-Cysteine + 2-Oxoglutarate <=> Mercaptopyruvate + Glutamate (R00896, EC 2.6.1.1). Catalysed by aspartate aminotransferase: AS188_14185.
Phosphoenolpyruvate <=> Pyruvate. Nucleoside triphosphate + Pyruvate <=> NDP + Phosphoenolpyruvate (R02320, EC 2.7.1.40). Catalysed by pyruvate kinase: AS188_00150, AS188_09445, AS188_10380.
2-Oxoglutarate <=> Succinyl-CoA. 2-Oxoglutarate + CoA + NAD+ <=> Succinyl-CoA + CO2 + NADH + H+ (R08549, EC 1.2.1.105). Catalysed by dihydrolipoyl dehydrogenase: AS188_09125.
D-Glutamate <=> D-Glutamine. D-Glutamine + H2O <=> D-Glutamate + Ammonia (R01579, EC 3.5.1.2). Catalysed by glutaminase: AS188_06165; phosphoribosylformylglycinamidine synthase subunit PurQ / glutaminase: AS188_00670.
Succinate semialdehyde <=> 2,4-Dihydroxyhept-2-enedioate. Succinate semialdehyde + Pyruvate <=> 2,4-Dihydroxyhept-2-enedioate (R01647, EC 4.1.2.52). Catalysed by 4-hydroxy-2-oxoheptanedioate aldolase: AS188_00895.
